Vitamins and Cofactor Biosynthesis in an organism or community that the file does not name
Subsystem of lane122s000523_bin.1.p (franciscozorrilla/soil_auxo), a genome-scale metabolic model of an organism or community that the file does not name. It holds 4 reactions and 2 genes.
The model file names no subsystems; reactions are grouped by the subsystem or pathway that their identifiers have in BiGG, VMH, KEGG or MetaCyc, so a group may be only a fragment of its pathway.

1. Acyl Carrier Protein Synthase, EC 3.6.1.-
   CoA + H2O => 2 H+ + Pantetheine 4'-phosphate + Adenosine 3',5'-bisphosphate  (cytosol)
   Genes: NODE_30_length_73272_cov_124_262081_66
   KEGG R10747; MetaNetX MNXR95402

2. Hydroxymethylpyrimidine kinase (CTP)
   4-Amino-5-hydroxymethyl-2-methylpyrimidine + CTP => 4-Amino-2-methyl-5-phosphomethylpyrimidine + CDP + H+  (cytosol)
   Genes: NODE_11_length_164100_cov_122_227035_85
   MetaNetX MNXR143165

3. Hydroxymethylpyrimidine kinase (UTP)
   4-Amino-5-hydroxymethyl-2-methylpyrimidine + UTP => 4-Amino-2-methyl-5-phosphomethylpyrimidine + H+ + UDP  (cytosol)
   Genes: NODE_11_length_164100_cov_122_227035_85
   MetaNetX MNXR143166

4. Hydroxymethylpyrimidine kinase (GTP)
   4-Amino-5-hydroxymethyl-2-methylpyrimidine + GTP => 4-Amino-2-methyl-5-phosphomethylpyrimidine + GDP + H+  (cytosol)
   Genes: NODE_11_length_164100_cov_122_227035_85
   MetaNetX MNXR143167